One subsystem of 40041.89 (emmamglass/PATHGENN), a genome-scale metabolic model of Streptococcus equi subsp. zooepidemicus: 12 reactions and 16 genes.
The model file names no subsystems; reactions are grouped by the subsystem or pathway that their identifiers have in BiGG, VMH, KEGG or MetaCyc, so a group may be only a fragment of its pathway.
Identifiers like seu:SEQ_1122 are KEGG genes, often of other species, which seem to stand in for this genome's matching genes.

1. ATP:L-homoserine O-phosphotransferase, EC 2.7.1.39
   L-Homoserine + ATP => O-Phospho-L-homoserine + ADP + H+  (cytosol)
   Genes: seu:SEQ_1122

2. O-Phospho-L-homoserine phospho-lyase (adding water), EC 4.2.3.1, 4.2.99.2
   H2O + O-Phospho-L-homoserine => L-Threonine + Phosphate  (cytosol)
   Genes: seq:SZO_00470

3. L-O-Phosphoserine phosphohydrolase, EC 3.1.3.3
   phosphoserine + H2O => Phosphate + L-Serine  (cytosol)
   Genes: spoa:EQM13_09025 or obj:EIO64_02585 or ave:Arcve_1074

4. L-Serine Ammonia-Lyase, EC 4.2.1.13, 4.3.1.17, 4.3.1.19
   L-Serine => NH3 + Pyruvate  (cytosol)
   Genes: sez:Sez_1933 or sez:Sez_1934

5. 5,10-Methylenetetrahydrofolate:glycine hydroxymethyltransferase, EC 2.1.2.1
   L-Serine + Tetrahydrofolate <=> Glycine + H2O + 5-10-Methylenetetrahydrofolate  (cytosol)
   Genes: sezo:SeseC_01353

6. Homoserine Dehydrogenase, EC 1.1.1.3
   NAD + L-Homoserine <=> NADH + H+ + L-Aspartate4-semialdehyde  (cytosol)
   Genes: sez:Sez_1067

7. Aspartate-Semialdehyde Dehydrogenase, EC 1.2.1.11
   4-Phospho-L-aspartate + NADPH + H+ <=> L-Aspartate4-semialdehyde + NADP + Phosphate  (cytosol)
   Genes: seq:SZO_10130 or kci:CKCE_0405

8. Homoserine Dehydrogenase, EC 1.1.1.3
   NADP + L-Homoserine <=> NADPH + H+ + L-Aspartate4-semialdehyde  (cytosol)
   Genes: sez:Sez_1067

9. L-2,4-diaminobutyrate:2-oxoglutarate 4-aminotransferase, EC 2.6.1.-, 2.6.1.76
   L-Glutamate + L-Aspartate4-semialdehyde <=> L-2,4-Diaminobutyrate + 2-Oxoglutarate  (cytosol)
   Genes: pbh:AAW51_2718

10. R09800, EC 3.5.4.44
   Ectoine + H2O <=> (2S)-2-acetamido-4-aminobutanoate  (cytosol)
   Genes: ocn:CUC15_04445 or kpul:GXN76_11640

11. dihydrolipoylprotein:NAD+ oxidoreductase, EC 1.8.1.4
   Dihydrolipolprotein + NAD <=> Lipoylprotein + NADH + H+  (cytosol)
   Genes: sequ:Q426_03025

12. Aspartate Kinase, EC 2.7.2.4
   ATP + L-Aspartate <=> ADP + 4-Phospho-L-aspartate  (cytosol)
   Genes: seq:SZO_02440

Genes: seq:SZO_10130, kci:CKCE_0405, seu:SEQ_1122, sez:Sez_1933, sez:Sez_1934, sezo:SeseC_01353, spoa:EQM13_09025, obj:EIO64_02585, ave:Arcve_1074, seq:SZO_00470, sez:Sez_1067, ocn:CUC15_04445, kpul:GXN76_11640, sequ:Q426_03025, seq:SZO_02440, pbh:AAW51_2718

Subsystem: Glycine, serine and threonine metabolism